One subsystem of Path2Models BMID000000141980, a genome-scale metabolic model of Prevotella ruminicola (strain ATCC 19189 / JCM 8958 / 23): 15 reactions and 21 genes.
The model assigns no subsystems; reactions are grouped by the KEGG pathway of their KEGG reaction, so a group may be only a fragment of its pathway. Arrows are two-way because the pipeline did not curate directions.

- H(+) + UDP-N-acetylmuramoyl-L-alanyl-D-glutamyl-6-carboxy-L-lysyl-D-alanyl-D-alanine + ADP + phosphate ⇌ UDP-N-acetylmuramoyl-L-alanyl-D-gamma-glutamyl-meso-2,6-diaminoheptanedioate(4-) + ATP + D-alanyl-D-alanine in the intracellular. UDP-N-acetylmuramoyl-L-alanyl-D-glutamyl-meso-2,6-diaminoheptanedioate:D-alanyl-D-alanine ligase(ADP-forming) (EC 6.3.2.10, 6.3.2.15), encoded by PRU_RS11670 [PRU_2263] or MetaCyc_GHX6_130_MONOMER or MetaCyc_GHX6_2191_MONOMER.
- H(+) + D-alanyl-D-alanine + ADP + phosphate ⇌ 2 D-alanine zwitterion + ATP in the intracellular. D-alanine:D-alanine ligase (ADP-forming) (EC 6.3.2.4), encoded by PRU_RS11515 [PRU_2235] or MetaCyc_GHX6_2165_MONOMER.
- H(+) + ADP + UDP-N-acetyl-alpha-D-muramoyl-L-alanyl-gamma-D-glutamyl-L-lysyl-D-alanyl-D-alanine + phosphate ⇌ ATP + D-alanyl-D-alanine + UDP-N-acetylmuramoyl-L-alanyl-D-gamma-glutamyl-L-lysine(3-) in the intracellular. UDP-N-acetylmuramoyl-L-alanyl-D-glutamyl-L-lysine:alanyl-D-alanine ligase (ADP-forming) (EC 6.3.2.10), encoded by PRU_RS11670 [PRU_2263].
- H(+) + UDP-N-acetylmuramoyl-L-alanyl-D-gamma-glutamyl-meso-2,6-diaminoheptanedioate(4-) + ADP + phosphate ⇌ ATP + meso-2,6-diaminopimelic acid dizwitterion + UDP-N-acetylmuramoyl-L-alanyl-D-glutamate(4-) in the intracellular. UDP-N-acetylmuramoyl-L-alanyl-D-glutamate:(L)-meso-2,6-diaminoheptanedioate gamma-ligase (ADP-forming) (EC 6.3.2.13), encoded by PRU_RS11995 [PRU_2328] or MetaCyc_GHX6_2256_MONOMER.
- H(+) + ADP + phosphate + UDP-N-acetylmuramoyl-L-alanyl-D-glutamate(4-) ⇌ UDP-N-acetylmuramoyl-L-alaninate(3-) + ATP + D-glutamate in the intracellular. UDP-N-acetylmuramoyl-L-alanine:D-glutamate ligase(ADP-forming) (EC 6.3.2.9), encoded by murD [PRU_2330] or MetaCyc_GHX6_2258_MONOMER.
- H(+) + UDP-N-acetylmuramoyl-L-alaninate(3-) + ADP + phosphate ⇌ ATP + L-alanine zwitterion + UDP-N-acetyl-alpha-D-muramate in the intracellular. UDP-N-acetylmuramate:L-alanine ligase (ADP-forming) (EC 6.3.2.8), encoded by murC [PRU_2333] or MetaCyc_GHX6_2261_MONOMER.
- H(+) + NADH(2-) + UDP-N-acetyl-3-O-(1-carboxylatovinyl)-alpha-D-glucosamine ⇌ UDP-N-acetyl-alpha-D-muramate + NAD(+) in the intracellular. UDP-N-acetylmuramate:NADP+ oxidoreductase (EC 1.1.1.158), encoded by murB [PRU_0584].
- H(+) + UDP-N-acetyl-3-O-(1-carboxylatovinyl)-alpha-D-glucosamine + NADPH ⇌ NADP(+) + UDP-N-acetyl-alpha-D-muramate in the intracellular. UDP-N-acetylmuramate:NADP+ oxidoreductase (EC 1.1.1.158), encoded by murB [PRU_0584] or MetaCyc_GHX6_565_MONOMER.
- H2O + Undecaprenyl diphosphate ⇌ H(+) + ditrans,octacis-undecaprenyl phosphate + phosphate in the intracellular. undecaprenyl-diphosphate phosphohydrolase (EC 3.6.1.27), encoded by PRU_RS09485 [PRU_1833].
- undecaprenyldiphosphonato-N-acetylmuramoyl-L-alanyl-D-gamma-glutamyl-L-lysyl-D-alanyl-D-alanine + UMP(2-) ⇌ UDP-N-acetyl-alpha-D-muramoyl-L-alanyl-gamma-D-glutamyl-L-lysyl-D-alanyl-D-alanine + ditrans,octacis-undecaprenyl phosphate in the intracellular. UDPMurAc(oyl-L-Ala-D-gamma-Glu-L-Lys-D-Ala-D-Ala):undecaprenyl-phosphate phospho-N-acetylmuramoyl-pentapeptide-transferase (EC 2.7.8.13), encoded by PRU_RS12000 [PRU_2329].
- UDP-N-acetylmuramoyl-L-alanyl-D-glutamyl-6-carboxy-L-lysyl-D-alanyl-D-alanine + ditrans,octacis-undecaprenyl phosphate ⇌ N-acetylmuramoyl-L-alanyl-D-glutamyl-meso-2,6-diaminopimelyl-D-alanyl-D-alanine-diphosphoundecaprenol + UMP(2-) in the intracellular. UDP-N-acetylmuramoyl-L-alanyl-gamma-D-glutamyl-meso-2,6-diaminopimeloyl-D-alanyl-D-alanine:undecaprenyl-phosphate phospho-N-acetylmuramoyl-pentapeptide-transferase (EC 2.7.8.13), encoded by PRU_RS12000 [PRU_2329] or MetaCyc_GHX6_2257_MONOMER.
- H(+) + N-acetylmuramoyl-L-alanyl-D-glutamyl-meso-2,6-diaminopimelyl-D-alanyl-D-alanine-diphosphoundecaprenyl-N-acetylglucosamine + UDP ⇌ N-acetylmuramoyl-L-alanyl-D-glutamyl-meso-2,6-diaminopimelyl-D-alanyl-D-alanine-diphosphoundecaprenol + UDP-N-acetyl-alpha-D-glucosamine(2-) in the intracellular. UDP-N-acetyl-D-glucosamine:undecaprenyl-diphospho-N-acetylmuramoyl-L-alanyl-gamma-D-glutamyl-meso-2,6-diaminopimeloyl-D-alanyl-D-alanine 4-beta-N-acetylglucosaminlytransferase (EC 2.4.1.227), encoded by murG [PRU_2332] or MetaCyc_GHX6_2260_MONOMER.
- UDP-N-acetyl-alpha-D-glucosamine(2-) + phosphoenolpyruvate ⇌ UDP-N-acetyl-3-O-(1-carboxylatovinyl)-alpha-D-glucosamine + phosphate in the intracellular. Phosphoenolpyruvate:UDP-N-acetyl-D-glucosamine 1-carboxyvinyl-transferase (EC 2.5.1.7), encoded by murA [PRU_2927] or MetaCyc_GHX6_2844_MONOMER.
- H(+) + undecaprenyldiphosphonato-N-acetyl-(N-acetylglucosaminyl)muramoyl-L-alanyl-gamma-D-glutamyl-L-lysyl-D-alanyl-D-alanine + UDP ⇌ undecaprenyldiphosphonato-N-acetylmuramoyl-L-alanyl-D-gamma-glutamyl-L-lysyl-D-alanyl-D-alanine + UDP-N-acetyl-alpha-D-glucosamine(2-) in the intracellular. UDP-N-acetyl-D-glucosamine:N-acetyl-alpha-D-muramyl(oyl-L-Ala-gamma-D-Glu-L-Lys-D-Ala-D-Ala)-diphosphoundecaprenol 4-beta-N-acetylglucosaminlytransferase (EC 2.4.1.227), encoded by murG [PRU_2332] or MetaCyc_GHX6_2260_MONOMER.
- H(+) + ADP + ditrans,octacis-undecaprenyl phosphate ⇌ ATP + di-trans,poly-cis-undecaprenol in the intracellular. ATP:undecaprenol phosphotransferase (EC 2.7.1.66), encoded by MetaCyc_GHX6_1771_MONOMER.

Subsystem: Peptidoglycan biosynthesis